One subsystem of W293_S158.asm1 (Gibbons-Lab/2023_cdiff_venturelli), a genome-scale metabolic model of an organism or community that the file does not name: 31 reactions and 62 genes.
The model file names no subsystems; reactions are grouped by the subsystem or pathway that their identifiers have in BiGG, VMH, KEGG or MetaCyc, so a group may be only a fragment of its pathway.

- 2 methylbutyraldehyde [cytosol] <=> 2 methylbutyraldehyde [extracellular space]. 2 Methylbutanal transport  extracellular, no gene assigned.
- Acetaldehyde [extracellular space] <=> Acetaldehyde [cytosol]. Acetaldehyde reversible transport, spontaneous (no gene).
- N-Acetylneuraminate [extracellular space] + H+ [extracellular space] => N-Acetylneuraminate [cytosol] + H+ [cytosol]. N-acetylneuraminate proton symport, encoded by W293_S158_k141_55_251.
- L-Alanine [extracellular space] + Sodium [extracellular space] => L-Alanine [cytosol] + Sodium [cytosol]. Alanine-Sodium symporter, encoded by W293_S158_k141_55_121 or W293_S158_k141_74_247 or W293_S158_k141_80_359.
- L-Arabinose [extracellular space] <=> L-Arabinose [cytosol]. L arabinoase extracellular transport, no gene assigned.
- L-Arginine [extracellular space] + H+ [extracellular space] => L-Arginine [cytosol] + H+ [cytosol]. L arganine reversible transport via proton symport, encoded by W293_S158_k141_82_197.
- Benzoate [extracellular space] <=> Benzoate [cytosol]. Benzoate transport (diffusion), spontaneous (no gene).
- CO2 [extracellular space] <=> CO2 [cytosol]. CO2 transporter via diffusion, spontaneous (no gene).
- Deoxycytidine [extracellular space] + H+ [extracellular space] => Deoxycytidine [cytosol] + H+ [cytosol]. Deoxycytidine transport in via proton symport, no gene assigned.
- Ethanolamine [extracellular space] <=> Ethanolamine [cytosol]. Ethanolamine transport via diffusion  extracellular, encoded by W293_S158_k141_73_77 or W293_S158_k141_80_162.
- Fe2+ [extracellular space] => Fe2+ [cytosol]. Iron  II  transport, encoded by W293_S158_k141_17_106 or W293_S158_k141_18_9 or W293_S158_k141_21_19 or W293_S158_k141_21_20 or W293_S158_k141_44_25 or W293_S158_k141_51_92 or W293_S158_k141_51_95 or W293_S158_k141_51_96 or W293_S158_k141_74_43 or W293_S158_k141_80_219 or W293_S158_k141_83_21 or W293_S158_k141_83_22 or W293_S158_k141_83_23.
- N-Formimidoyl-L-glutamate [cytosol] <=> N-Formimidoyl-L-glutamate [extracellular space]. Transport of N-Formimidoyl-L-Glutamate, no gene assigned.
- Formate [cytosol] => Formate [extracellular space]. Formate transport via diffusion, encoded by W293_S158_k141_51_190.
- D-Fructose [extracellular space] + Phosphoenolpyruvate [cytosol] => D-Fructose 6-phosphate [cytosol] + Pyruvate [cytosol]. Fructose transport via PEP:Pyr PTS (f6p generating), encoded by W293_S158_k141_82_239 or (W293_S158_k141_64_40 and W293_S158_k141_64_41) or (W293_S158_k141_26_6 and W293_S158_k141_26_7 and W293_S158_k141_26_8) or (W293_S158_k141_59_78 and W293_S158_k141_59_79 and W293_S158_k141_74_240) or (W293_S158_k141_51_100 and W293_S158_k141_51_101 and W293_S158_k141_51_98 and W293_S158_k141_51_99) or (W293_S158_k141_59_80 and W293_S158_k141_59_81 and W293_S158_k141_59_82 and W293_S158_k141_59_83) or (W293_S158_k141_76_105 and W293_S158_k141_76_106 and W293_S158_k141_76_107 and W293_S158_k141_76_108) or (W293_S158_k141_81_383 and W293_S158_k141_81_384 and W293_S158_k141_81_385 and W293_S158_k141_81_387).
- Guanine [extracellular space] <=> Guanine [cytosol]. Guanine transport, encoded by W293_S158_k141_59_67.
- H2O [extracellular space] <=> H2O [cytosol]. H2O transport via diffusion, spontaneous (no gene).
- H+ [extracellular space] + Potassium [extracellular space] => H+ [cytosol] + Potassium [cytosol]. Potassium reversible transport  via proton symport, encoded by W293_S158_k141_73_126.
- H+ [extracellular space] + Maltose [extracellular space] => H+ [cytosol] + Maltose [cytosol]. Maltose transport in via proton symport, encoded by W293_S158_k141_55_251.
- H+ [extracellular space] + D-Mannose [extracellular space] => H+ [cytosol] + D-Mannose [cytosol]. D mannose transport in via proton symport, encoded by W293_S158_k141_55_251.
- Nicotinate [extracellular space] <=> Nicotinate [cytosol]. Nicotinic acid transport, encoded by W293_S158_k141_74_230.
- H+ [extracellular space] + Sodium [cytosol] => H+ [cytosol] + Sodium [extracellular space]. Sodium proton antiporter  HNA is 11, encoded by W293_S158_k141_55_374 or W293_S158_k141_69_54 or W293_S158_k141_74_19 or W293_S158_k141_76_147 or W293_S158_k141_80_401.
- Nitric oxide [extracellular space] <=> Nitric oxide [cytosol]. NO transport (diffusion), no gene assigned.
- Octadecenoate (n-C18:1) [extracellular space] <=> Octadecenoate (n-C18:1) [cytosol]. Octadecenoate  n C181  transport in via uniport, no gene assigned.
- Protoheme [extracellular space] <=> Protoheme [cytosol]. Heme transport, no gene assigned.
- Ornithine [cytosol] + Putrescine [extracellular space] <=> Ornithine [extracellular space] + Putrescine [cytosol]. Putrescine/ornithine antiporter, encoded by W293_S158_k141_55_167.
- H+ [extracellular space] + Spermidine [cytosol] => H+ [cytosol] + Spermidine [extracellular space]. Spermidine transport in via proton antiport, encoded by W293_S158_k141_74_202.
- H+ [extracellular space] + Succinate [extracellular space] => H+ [cytosol] + Succinate [cytosol]. Succinate transport via proton symport, encoded by W293_S158_k141_74_96.
- H+ [extracellular space] + Sucrose [extracellular space] => H+ [cytosol] + Sucrose [cytosol]. Sucrose transport in via proton symport, encoded by W293_S158_k141_55_251.
- Thymine [extracellular space] <=> Thymine [cytosol]. Thymine reversible transport via facilated diffusion, encoded by W293_S158_k141_59_67.
- Uracil [extracellular space] <=> Uracil [cytosol]. Uracil transport via facilated diffusion, encoded by W293_S158_k141_59_67.
- D-Xylose [extracellular space] <=> D-Xylose [cytosol]. D xylose reversible transport, encoded by W293_S158_k141_29_26 or (W293_S158_k141_82_166 and W293_S158_k141_82_167 and W293_S158_k141_82_168 and W293_S158_k141_82_169).

Subsystem: Transport, extracellular